One subsystem of Path2Models BMID000000141584, a genome-scale metabolic model of Bacillus thuringiensis subsp. finitimus (strain YBT-020): 4 reactions and 6 genes.
The model assigns no subsystems; reactions are grouped by the KEGG pathway of their KEGG reaction, so a group may be only a fragment of its pathway. Arrows are two-way because the pipeline did not curate directions.

reaction | equation | compartment | EC | gene rule | PMID
D-Ribulose-5-phosphate 3-epimerase | D-xylulose 5-phosphate(2-) ⇌ D-ribulose 5-phosphate(2-) | intracellular | 5.1.3.1 | YBT020_18950 | -
UTP:alpha-D-glucose-1-phosphate uridylyltransferase | H(+) + diphosphate(3-) + UDP-D-glucose(2-) ⇌ H(+) + UTP (3-) + alpha-D-glucose 1-phosphate(2-) | intracellular | 2.7.7.9 | YBT020_24155 or YBT020_26295 | -
UDP-glucose:NAD+ 6-oxidoreductase | H2O + UDP-D-glucose(2-) + 2 NAD(+) ⇌ 3 H(+) + 2 NADH(2-) + UDP-alpha-D-glucuronate(3-) | intracellular | 1.1.1.22 | YBT020_25920 or YBT020_26250 | -
ATP:L-xylulose 1-phosphotransferase | ATP + L-Xylulose ⇌ ADP + L-Xylulose 1-phosphate | intracellular | 2.7.1.5 | YBT020_15785 | -

Genes: YBT020_18950, YBT020_24155, YBT020_26295, YBT020_25920, YBT020_26250, YBT020_15785

Subsystem: Pentose and glucuronate interconversions